Fatty acid biosynthesis in Bradyrhizobium japonicum USDA 6
Subsystem of Path2Models BMID000000141451, a genome-scale metabolic model of Bradyrhizobium japonicum USDA 6. It holds 44 reactions and 42 genes.
The model assigns no subsystems; reactions are grouped by the KEGG pathway of their KEGG reaction, so a group may be only a fragment of its pathway. Arrows are two-way because the pipeline did not curate directions.

1. R07765, EC 1.3.1.93
   H(+) + NADH(2-) + (2E)-Octadecenoyl-[acp] <-> Octadecanoyl-[acyl-carrier protein] + NAD(+)  (intracellular)
   Genes: BJ6T_07750 or BJ6T_51530 or BJ6T_71730
   KEGG R07765

2. Acyl-[acyl-carrier-protein],hydrogen-donor:oxygen oxidoreductase, EC 1.14.19.2
   Oleoyl-[acyl-carrier protein] + 2 H2O + an oxidized electron acceptor <-> Octadecanoyl-[acyl-carrier protein] + AH2 + dioxygen  (intracellular)
   Genes: BJ6T_50900 or BJ6T_54140
   KEGG R03370

3. Hexadecanoyl-[acyl-carrier protein]:malonyl-CoA C-acyltransferase(decarboxylating, oxoacyl- and enoyl-reducing), EC 1.3.1.9, 2.3.1.86
   H(+) + NADH(2-) + trans-Hexadec-2-enoyl-[acp] <-> NAD(+) + palmitoyl-[acyl-carrier protein]  (intracellular)
   Genes: BJ6T_07750 or BJ6T_51530 or BJ6T_71730
   KEGG R04969

4. R07762, EC 2.3.1.179, 2.3.1.199, 2.3.1.41
   CO(2) + 3-Oxostearoyl-[acp] + holo-[acyl-carrier protein] <-> carboxyacetyl-[acyl-carrier protein] + palmitoyl-[acyl-carrier protein]  (intracellular)
   Genes: BJ6T_57280 or BJ6T_60540 or BJ6T_60550 or BJ6T_72920 or BJ6T_07740
   KEGG R07762

5. Hexadecanoyl-[acyl-carrier protein:malonyl-CoA C-acyltransferase(decarboxylating, oxoacyl- and enoyl-reducing and thioester-hydrolysing), EC 1.3.1.10, 2.3.1.85
   H(+) + trans-Hexadec-2-enoyl-[acp] + NADPH <-> NADP(+) + palmitoyl-[acyl-carrier protein]  (intracellular)
   Genes: BJ6T_07750 or BJ6T_51530 or BJ6T_71730
   KEGG R04970

6. R07763, EC 1.1.1.100
   H(+) + 3-Oxostearoyl-[acp] + NADPH <-> 3-Hydroxyoctadecanoyl-[acp] + NADP(+)  (intracellular)
   Genes: BJ6T_12930 or BJ6T_15830 or BJ6T_15960 or BJ6T_26140 or BJ6T_41010 or BJ6T_57300 or BJ6T_59230 or BJ6T_70270 or BJ6T_75540 or BJ6T_83500 or BJ6T_83510 or BJ6T_85650 or BJ6T_85750 or BJ6T_87690
   KEGG R07763

7. R07764, EC 4.2.1.134
   H2O + (2E)-Octadecenoyl-[acp] <-> 3-Hydroxyoctadecanoyl-[acp]  (intracellular)
   Genes: BJ6T_48600 or BJ6T_60530
   KEGG R07764

8. (3R)-3-Hydroxypalmitoyl-[acyl-carrier-protein]:NADP+ oxidoreductase, EC 1.1.1.100, 2.3.1.85, 2.3.1.86
   H(+) + 3-oxopalmitoyl-[acyl-carrier protein] + NADPH <-> (3R)-3-Hydroxypalmitoyl-[acyl-carrier protein] + NADP(+)  (intracellular)
   Genes: BJ6T_12930 or BJ6T_15830 or BJ6T_15960 or BJ6T_26140 or BJ6T_41010 or BJ6T_57300 or BJ6T_59230 or BJ6T_70270 or BJ6T_75540 or BJ6T_83500 or BJ6T_83510 or BJ6T_85650 or BJ6T_85750 or BJ6T_87690
   KEGG R04543

9. (3R)-3-Hydroxypalmitoyl-[acyl-carrier-protein] hydro-lyase, EC 2.3.1.85, 2.3.1.86, 4.2.1.59, 4.2.1.61
   H2O + trans-Hexadec-2-enoyl-[acp] <-> (3R)-3-Hydroxypalmitoyl-[acyl-carrier protein]  (intracellular)
   Genes: BJ6T_07730 or BJ6T_48600 or BJ6T_54720 or BJ6T_60530
   KEGG R04544

10. (3R)-3-Hydroxytetradecanoyl-[acyl-carrier-protein]:NADP+ oxidoreductase, EC 1.1.1.100, 2.3.1.85, 2.3.1.86
   H(+) + 3-Oxotetradecanoyl-[acp] + NADPH <-> (3R)-3-Hydroxytetradecanoyl-[acyl-carrier protein] + NADP(+)  (intracellular)
   Genes: BJ6T_12930 or BJ6T_15830 or BJ6T_15960 or BJ6T_26140 or BJ6T_41010 or BJ6T_57300 or BJ6T_59230 or BJ6T_70270 or BJ6T_75540 or BJ6T_83500 or BJ6T_83510 or BJ6T_85650 or BJ6T_85750 or BJ6T_87690
   KEGG R04566

11. (3R)-3-Hydroxypalmitoyl-[acyl-carrier-protein] hydro-lyase, EC 2.3.1.85, 2.3.1.86, 4.2.1.59, 4.2.1.61
   H2O + trans-Tetradec-2-enoyl-[acp] <-> (3R)-3-Hydroxytetradecanoyl-[acyl-carrier protein]  (intracellular)
   Genes: BJ6T_07730 or BJ6T_48600 or BJ6T_54720 or BJ6T_60530
   KEGG R04568

12. (3R)-3-Hydroxydodecanoyl-[acyl-carrier-protein]:NADP+ oxidoreductase, EC 1.1.1.100, 2.3.1.85, 2.3.1.86
   H(+) + 3-Oxododecanoyl-[acp] + NADPH <-> (R)-3-Hydroxydodecanoyl-[acp] + NADP(+)  (intracellular)
   Genes: BJ6T_12930 or BJ6T_15830 or BJ6T_15960 or BJ6T_26140 or BJ6T_41010 or BJ6T_57300 or BJ6T_59230 or BJ6T_70270 or BJ6T_75540 or BJ6T_83500 or BJ6T_83510 or BJ6T_85650 or BJ6T_85750 or BJ6T_87690
   KEGG R04964

13. (3R)-3-Hydroxybutanoyl-[acyl-carrier-protein] hydro-lyase, EC 2.3.1.85, 2.3.1.86, 4.2.1.58, 4.2.1.59, 4.2.1.60, 4.2.1.61
   H2O + trans-Dodec-2-enoyl-[acp] <-> (R)-3-Hydroxydodecanoyl-[acp]  (intracellular)
   Genes: BJ6T_07730 or BJ6T_48600 or BJ6T_54720 or BJ6T_60530
   KEGG R04965

14. (3R)-3-Hydroxydecanoyl-[acyl-carrier-protein]:NADP+ oxidoreductase, EC 1.1.1.100, 2.3.1.85, 2.3.1.86
   H(+) + 3-Oxodecanoyl-[acp] + NADPH <-> (3R)-3-Hydroxydecanoyl-[acyl-carrier protein] + NADP(+)  (intracellular)
   Genes: BJ6T_12930 or BJ6T_15830 or BJ6T_15960 or BJ6T_26140 or BJ6T_41010 or BJ6T_57300 or BJ6T_59230 or BJ6T_70270 or BJ6T_75540 or BJ6T_83500 or BJ6T_83510 or BJ6T_85650 or BJ6T_85750 or BJ6T_87690
   KEGG R04534

15. (3R)-3-Hydroxybutanoyl-[acyl-carrier-protein] hydro-lyase, EC 2.3.1.85, 2.3.1.86, 4.2.1.58, 4.2.1.59, 4.2.1.60, 4.2.1.61
   H2O + trans-Dec-2-enoyl-[acp] <-> (3R)-3-Hydroxydecanoyl-[acyl-carrier protein]  (intracellular)
   Genes: BJ6T_07730 or BJ6T_48600 or BJ6T_54720 or BJ6T_60530
   KEGG R04535

16. (3R)-3-Hydroxyoctanoyl-[acyl-carrier-protein]:NADP+ oxidoreductase, EC 1.1.1.100, 2.3.1.85, 2.3.1.86
   H(+) + 3-Oxooctanoyl-[acp] + NADPH <-> (3R)-3-Hydroxyoctanoyl-[acyl-carrier protein] + NADP(+)  (intracellular)
   Genes: BJ6T_12930 or BJ6T_15830 or BJ6T_15960 or BJ6T_26140 or BJ6T_41010 or BJ6T_57300 or BJ6T_59230 or BJ6T_70270 or BJ6T_75540 or BJ6T_83500 or BJ6T_83510 or BJ6T_85650 or BJ6T_85750 or BJ6T_87690
   KEGG R04536

17. (3R)-3-Hydroxybutanoyl-[acyl-carrier-protein] hydro-lyase, EC 2.3.1.85, 2.3.1.86, 4.2.1.58, 4.2.1.59, 4.2.1.61
   H2O + trans-Oct-2-enoyl-[acp] <-> (3R)-3-Hydroxyoctanoyl-[acyl-carrier protein]  (intracellular)
   Genes: BJ6T_07730 or BJ6T_48600 or BJ6T_54720 or BJ6T_60530
   KEGG R04537

18. (3R)-3-Hydroxyhexanoyl-[acyl-carrier-protein]:NADP+ oxidoreductase, EC 1.1.1.100, 2.3.1.85, 2.3.1.86
   H(+) + 3-Oxohexanoyl-[acp] + NADPH <-> (R)-3-Hydroxyhexanoyl-[acp] + NADP(+)  (intracellular)
   Genes: BJ6T_12930 or BJ6T_15830 or BJ6T_15960 or BJ6T_26140 or BJ6T_41010 or BJ6T_57300 or BJ6T_59230 or BJ6T_70270 or BJ6T_75540 or BJ6T_83500 or BJ6T_83510 or BJ6T_85650 or BJ6T_85750 or BJ6T_87690
   KEGG R04953

19. (3R)-3-Hydroxybutanoyl-[acyl-carrier-protein] hydro-lyase, EC 2.3.1.85, 2.3.1.86, 4.2.1.58, 4.2.1.59
   H2O + trans-Hex-2-enoyl-[acp] <-> (R)-3-Hydroxyhexanoyl-[acp]  (intracellular)
   Genes: BJ6T_07730 or BJ6T_48600 or BJ6T_54720 or BJ6T_60530
   KEGG R04954

20. (3R)-3-Hydroxybutanoyl-[acyl-carrier protein]:NADP+ oxidoreductase, EC 1.1.1.100, 2.3.1.85, 2.3.1.86
   H(+) + acetoacetyl-[acyl-carrier protein] + NADPH <-> NADP(+) + (3R)-3-Hydroxybutanoyl-[acyl-carrier protein]  (intracellular)
   Genes: BJ6T_12930 or BJ6T_15830 or BJ6T_15960 or BJ6T_26140 or BJ6T_41010 or BJ6T_57300 or BJ6T_59230 or BJ6T_70270 or BJ6T_75540 or BJ6T_83500 or BJ6T_83510 or BJ6T_85650 or BJ6T_85750 or BJ6T_87690
   KEGG R04533

21. (3R)-3-Hydroxybutanoyl-[acyl-carrier-protein] hydro-lyase, EC 4.2.1.58, 4.2.1.59
   H2O + But-2-enoyl-[acyl-carrier protein] <-> (3R)-3-Hydroxybutanoyl-[acyl-carrier protein]  (intracellular)
   Genes: BJ6T_07730 or BJ6T_48600 or BJ6T_54720 or BJ6T_60530
   KEGG R04428

22. Tetradecanoyl-[acyl-carrier protein]:malonyl-CoA C-acyltransferase(decarboxylating, oxoacyl- and enoyl-reducing and thioester-hydrolysing), EC 1.3.1.10, 2.3.1.85
   H(+) + trans-Tetradec-2-enoyl-[acp] + NADPH <-> NADP(+) + myristoyl-[acyl-carrier protein]  (intracellular)
   Genes: BJ6T_07750 or BJ6T_51530 or BJ6T_71730
   KEGG R04967

23. Tetradecanoyl-[acyl-carrier protein]:malonyl-[acyl-carrier-protein] C-acyltransferase (decarboxylating), EC 2.3.1.179, 2.3.1.180, 2.3.1.41, 2.3.1.85, 2.3.1.86
   CO(2) + 3-oxopalmitoyl-[acyl-carrier protein] + holo-[acyl-carrier protein] <-> carboxyacetyl-[acyl-carrier protein] + myristoyl-[acyl-carrier protein]  (intracellular)
   Genes: BJ6T_57280 or BJ6T_60540 or BJ6T_60550 or BJ6T_72920 or BJ6T_07740
   KEGG R04968

24. Acyl-[acyl-carrier-protein]:malonyl-[acyl-carrier-protein] C-acyltransferase (decarboxylating), EC 2.3.1.179, 2.3.1.180, 2.3.1.41, 2.3.1.85, 2.3.1.86
   acetyl-[acyl-carrier protein] + carboxyacetyl-[acyl-carrier protein] <-> acetoacetyl-[acyl-carrier protein] + CO(2) + holo-[acyl-carrier protein]  (intracellular)
   Genes: BJ6T_46900 or BJ6T_07740 or BJ6T_57280 or BJ6T_60540 or BJ6T_60550 or BJ6T_72920
   KEGG R04355

25. acetyl-CoA:[acyl-carrier-protein] S-acetyltransferase, EC 2.3.1.179, 2.3.1.180, 2.3.1.38, 2.3.1.41, 2.3.1.85, 2.3.1.86
   CoA + acetyl-[acyl-carrier protein] <-> acetyl-CoA(4-) + holo-[acyl-carrier protein]  (intracellular)
   Genes: BJ6T_46900
   KEGG R01624

26. dodecanoyl-[acyl-carrier-protein]:malonyl-[acyl-carrier-protein] C-acyltransferase (decarboxylating), EC 2.3.1.179, 2.3.1.180, 2.3.1.41, 2.3.1.85, 2.3.1.86
   CO(2) + 3-Oxotetradecanoyl-[acp] + holo-[acyl-carrier protein] <-> carboxyacetyl-[acyl-carrier protein] + a dodecanoyl-[acp]  (intracellular)
   Genes: BJ6T_57280 or BJ6T_60540 or BJ6T_60550 or BJ6T_72920 or BJ6T_07740
   KEGG R04726

27. Dodecanoyl-[acyl-carrier protein]:malonyl-CoA C-acyltransferase(decarboxylating, oxoacyl- and enoyl-reducing), EC 1.3.1.9, 2.3.1.86
   H(+) + NADH(2-) + trans-Dodec-2-enoyl-[acp] <-> a dodecanoyl-[acp] + NAD(+)  (intracellular)
   Genes: BJ6T_07750 or BJ6T_51530 or BJ6T_71730
   KEGG R04724

28. Dodecanoyl-[acyl-carrier protein]: malonyl-CoA C-acyltransferase(decarboxylating, oxoacyl- and enoyl-reducing and thioester-hydrolysing), EC 1.3.1.10, 2.3.1.85
   H(+) + trans-Dodec-2-enoyl-[acp] + NADPH <-> NADP(+) + a dodecanoyl-[acp]  (intracellular)
   Genes: BJ6T_07750 or BJ6T_51530 or BJ6T_71730
   KEGG R04725

29. Decanoyl-[acyl-carrier protein]:malonyl-CoA C-acyltransferase(decarboxylating, oxoacyl- and enoyl-reducing and thioester-hydrolysing), EC 1.3.1.10, 2.3.1.85
   H(+) + trans-Dec-2-enoyl-[acp] + NADPH <-> decanoyl-[acyl-carrier protein] + NADP(+)  (intracellular)
   Genes: BJ6T_07750 or BJ6T_51530 or BJ6T_71730
   KEGG R04962

30. Decanoyl-[acyl-carrier protein]:malonyl-[acyl-carrier-protein] C-acyltransferase (decarboxylating), EC 2.3.1.179, 2.3.1.180, 2.3.1.41, 2.3.1.85, 2.3.1.86
   CO(2) + 3-Oxododecanoyl-[acp] + holo-[acyl-carrier protein] <-> decanoyl-[acyl-carrier protein] + carboxyacetyl-[acyl-carrier protein]  (intracellular)
   Genes: BJ6T_57280 or BJ6T_60540 or BJ6T_60550 or BJ6T_72920 or BJ6T_07740
   KEGG R04963

31. Decanoyl-[acyl-carrier protein]:malonyl-CoA C-acyltransferase(decarboxylating, oxoacyl- and enoyl-reducing), EC 1.3.1.9, 2.3.1.86
   H(+) + NADH(2-) + trans-Dec-2-enoyl-[acp] <-> decanoyl-[acyl-carrier protein] + NAD(+)  (intracellular)
   Genes: BJ6T_07750 or BJ6T_51530 or BJ6T_71730
   KEGG R04961

32. Tetradecanoyl-[acyl-carrier protein]:malonyl-CoA C-acyltransferase(decarboxylating, oxoacyl- and enoyl-reducing), EC 1.3.1.9, 2.3.1.86
   H(+) + NADH(2-) + trans-Tetradec-2-enoyl-[acp] <-> myristoyl-[acyl-carrier protein] + NAD(+)  (intracellular)
   Genes: BJ6T_07750 or BJ6T_51530 or BJ6T_71730
   KEGG R04966

33. Octanoyl-[acyl-carrier protein]:malonyl-CoA C-acyltransferase(decarboxylating, oxoacyl- and enoyl-reducing), EC 1.3.1.9, 2.3.1.86
   H(+) + NADH(2-) + trans-Oct-2-enoyl-[acp] <-> NAD(+) + octanoyl-[acyl-carrier protein]  (intracellular)
   Genes: BJ6T_07750 or BJ6T_51530 or BJ6T_71730
   KEGG R04958

34. Hexanoyl-[acyl-carrier protein]:malonyl-CoA C-acyltransferase(decarboxylating, oxoacyl- and enoyl-reducing), EC 1.3.1.9, 2.3.1.86
   H(+) + NADH(2-) + trans-Hex-2-enoyl-[acp] <-> Hexanoyl-[acp] + NAD(+)  (intracellular)
   Genes: BJ6T_07750 or BJ6T_51530 or BJ6T_71730
   KEGG R04955

35. hexanoyl-[acyl-carrier protein]:malonyl-[acyl-carrier-protein] C-acyltransferase (decarboxylating), EC 2.3.1.179, 2.3.1.180, 2.3.1.41, 2.3.1.85, 2.3.1.86
   CO(2) + 3-Oxooctanoyl-[acp] + holo-[acyl-carrier protein] <-> carboxyacetyl-[acyl-carrier protein] + Hexanoyl-[acp]  (intracellular)
   Genes: BJ6T_57280 or BJ6T_60540 or BJ6T_60550 or BJ6T_72920 or BJ6T_07740
   KEGG R04957

36. Hexanoyl-[acyl-carrier protein]:oxoacyl- and enoyl-reducing and thioester-hydrolysing), EC 1.3.1.10, 2.3.1.85
   H(+) + trans-Hex-2-enoyl-[acp] + NADPH <-> Hexanoyl-[acp] + NADP(+)  (intracellular)
   Genes: BJ6T_07750 or BJ6T_51530 or BJ6T_71730
   KEGG R04956

37. Octanoyl-[acyl-carrier protein]:malonyl-CoA C-acyltransferase(decarboxylating, oxoacyl- and enoyl-reducing and thioester-hydrolysing), EC 1.3.1.10, 2.3.1.85
   H(+) + trans-Oct-2-enoyl-[acp] + NADPH <-> NADP(+) + octanoyl-[acyl-carrier protein]  (intracellular)
   Genes: BJ6T_07750 or BJ6T_51530 or BJ6T_71730
   KEGG R04959

38. Butyryl-[acyl-carrier protein]:malonyl-CoA C-acyltransferase(decarboxylating, oxoacyl- and enoyl-reducing and thioester-hydrolysing), EC 1.3.1.10
   H(+) + But-2-enoyl-[acyl-carrier protein] + NADPH <-> Butyryl-[acp] + NADP(+)  (intracellular)
   Genes: BJ6T_07750 or BJ6T_51530 or BJ6T_71730
   KEGG R04430

39. butyryl-[acyl-carrier protein]:malonyl-[acyl-carrier-protein] C-acyltransferase (decarboxylating), EC 2.3.1.179, 2.3.1.180, 2.3.1.41, 2.3.1.85, 2.3.1.86
   CO(2) + 3-Oxohexanoyl-[acp] + holo-[acyl-carrier protein] <-> carboxyacetyl-[acyl-carrier protein] + Butyryl-[acp]  (intracellular)
   Genes: BJ6T_57280 or BJ6T_60540 or BJ6T_60550 or BJ6T_72920 or BJ6T_07740
   KEGG R04952

40. Butyryl-[acyl-carrier protein]:malonyl-CoA C-acyltransferase(decarboxylating, oxoacyl- and enoyl-reducing), EC 1.3.1.9, 2.3.1.86
   H(+) + NADH(2-) + But-2-enoyl-[acyl-carrier protein] <-> Butyryl-[acp] + NAD(+)  (intracellular)
   Genes: BJ6T_07750 or BJ6T_51530 or BJ6T_71730
   KEGG R04429

41. Octanoyl-[acyl-carrier protein]:malonyl-[acyl-carrier-protein] C-acyltransferase (decarboxylating), EC 2.3.1.179, 2.3.1.180, 2.3.1.41, 2.3.1.85, 2.3.1.86
   CO(2) + 3-Oxodecanoyl-[acp] + holo-[acyl-carrier protein] <-> carboxyacetyl-[acyl-carrier protein] + octanoyl-[acyl-carrier protein]  (intracellular)
   Genes: BJ6T_57280 or BJ6T_60540 or BJ6T_60550 or BJ6T_72920 or BJ6T_07740
   KEGG R04960

42. Malonyl-CoA:[acyl-carrier-protein] S-malonyltransferase, EC 2.3.1.0, 2.3.1.39, 2.3.1.85, 2.3.1.86
   CoA + carboxyacetyl-[acyl-carrier protein] <-> malonyl-CoA(5-) + holo-[acyl-carrier protein]  (intracellular)
   Genes: BJ6T_57310 or BJ6T_62720
   KEGG R01626

43. Acetyl-CoA:carbon-dioxide ligase (ADP-forming), EC 6.4.1.2
   H(+) + malonyl-CoA(5-) + ADP + phosphate <-> acetyl-CoA(4-) + ATP + bicarbonate  (intracellular)
   Genes: BJ6T_02050 or BJ6T_07440 or BJ6T_55190 or BJ6T_55200
   KEGG R00742

44. Palmitate:CoA ligase (AMP-forming), EC 6.2.1.12, 6.2.1.3
   diphosphate(3-) + AMP + palmitoyl-CoA <-> palmitate + CoA + ATP  (intracellular)
   Genes: BJ6T_10190 or BJ6T_13690 or BJ6T_14700 or BJ6T_37390 or BJ6T_68140 or BJ6T_84420 or BJ6T_86190
   KEGG R01280

Genes: BJ6T_07750, BJ6T_51530, BJ6T_71730, BJ6T_48600, BJ6T_60530, BJ6T_57280, BJ6T_60540, BJ6T_60550, BJ6T_72920, BJ6T_07740, BJ6T_12930, BJ6T_15830, BJ6T_15960, BJ6T_26140, BJ6T_41010, BJ6T_57300, BJ6T_59230, BJ6T_70270, BJ6T_75540, BJ6T_83500, BJ6T_83510, BJ6T_85650, BJ6T_85750, BJ6T_87690, BJ6T_46900, BJ6T_07730, BJ6T_54720, BJ6T_57310, BJ6T_62720, BJ6T_10190, BJ6T_13690, BJ6T_14700, BJ6T_37390, BJ6T_68140, BJ6T_84420, BJ6T_86190, BJ6T_02050, BJ6T_07440, BJ6T_55190, BJ6T_55200, BJ6T_50900, BJ6T_54140